Galactose metabolism in Arabidopsis thaliana
Subsystem of Model Exported from COBRA Toolbox (emilpaulitz/PCM), a genome-scale metabolic model of Arabidopsis thaliana. It holds 7 reactions and 8 genes.

- H2O, water + 3-beta-D-Galactosyl-sn-glycerol => Glycerol + D-Galactose in the chloroplast. galactosylglycerol galactohydrolase (EC 3.2.1.22), no gene assigned. Evidence and GPR from Uniprot or BRENDA
- D-Galactose <=> alpha-D-Galactose in the chloroplast. D-galactose 1-epimerase; (EC 5.1.3.3), encoded by unknown gene. Unclear enzyme, but required to connect metabolism
- Adenosine 5-triphosphate + H+, proton + alpha-D-Galactose <=> Adenosine 5-diphosphate + alpha-D-Galactose 1-phosphate in the chloroplast. ATP:alpha-D-galactose 1-phosphotransferase (EC 2.7.1.6), encoded by Potri.008G102800 or Potri.010G148100. Evidence and GPR from Uniprot or BRENDA
- UDP-Glucose + alpha-D-Galactose 1-phosphate <=> UDP-alpha-D-galactose + 2 H+, proton + Glucose 1-phosphate in the chloroplast. UDP-glucose:alpha-D-galactose-1-phosphate uridylyltransferase (EC 2.7.7.12), no gene assigned. Evidence and GPR from Uniprot or BRENDA
- Uridine triphosphate + alpha-D-Galactose 1-phosphate <=> Diphosphate, Pyrophosphate + UDP-alpha-D-galactose + H+, proton in the chloroplast. UTP:alpha-D-galactose-1-phosphate uridylyltransferase (EC 2.7.7.10, 2.7.7.64), encoded by Potri.002G077400 or Potri.005G183200 or Potri.019G034400 or Potri.006G233200. Evidence and GPR from Uniprot or BRENDA
- 2 H+, proton + Glucose 1-phosphate <=> alpha-D-Glucose 6-phosphate in the chloroplast. alpha-D-Glucose 1-phosphate 1,6-phosphomutase (EC 5.4.2.2), encoded by LOC112286951 or LOC112292642.
- H2O, water + Sucrose => Glucose + D-Fructose in the chloroplast. sucrose glucohydrolase (EC 3.2.1.10, 3.2.1.20, 3.2.1.26, 3.2.1.48), no gene assigned. Evidence and GPR from Uniprot or BRENDA